test (arendma/Crekapp): TCA cycle
Organism: an organism or community that the file does not name
51 reactions and 23 genes.

1. Pyruvate carboxylase (No1) (PCrNo1)
   ATP + Bicarbonate + Pyruvate + 4.6296e-06 prot_A0A2K3DMK8 => ADP + H+ + Oxaloacetate + Phosphate  (cytosol)
   Genes: A0A2K3DMK8

2. citrate synthase (CS), EC 2.3.3.1
   Acetyl-CoA + H2O + Oxaloacetate => Citrate + Coenzyme A + H+  (cytosol)

3. aconitate hydratase (ACONT), EC 4.2.1.3
   Citrate => Isocitrate  (cytosol)

4. isocitrate dehydrogenase (NAD) (ICDH_nad), EC 1.1.1.41
   Isocitrate + Nicotinamide adenine dinucleotide => 2-Oxoglutarate + CO2 + Nicotinamide adenine dinucleotide - reduced  (cytosol)
   Genes: A0A2K3E3Z0

5. isocitrate dehydrogenase (NADP) (reversible) (No1) (ICDH_REVNo1)
   2-Oxoglutarate + CO2 + Nicotinamide adenine dinucleotide phosphate - reduced + 2.0129e-06 prot_A0A2K3DTT8 => Isocitrate + Nicotinamide adenine dinucleotide phosphate  (cytosol)
   Genes: A0A2K3DTT8

6. aconitate hydratase (reversible) (ACONT_REV), EC 4.2.1.3
   Isocitrate => Citrate  (cytosol)

7. isocitrate dehydrogenase (NADP) (No1) (ICDHNo1)
   Isocitrate + Nicotinamide adenine dinucleotide phosphate + 4.7646e-06 prot_A0A2K3DTT8 => 2-Oxoglutarate + CO2 + Nicotinamide adenine dinucleotide phosphate - reduced  (cytosol)
   Genes: A0A2K3DTT8

8. phosphoenolpyruvate carboxykinase (No1) (PPCKNo1)
   ATP + Oxaloacetate + 7.3099e-06 prot_A8J0N7 => ADP + CO2 + Phosphoenolpyruvate  (cytosol)
   Genes: A8J0N7

9. Aconitate hydratase, glyoxysome (ACONTx), EC 4.2.1.3
   Citrate => Isocitrate  (glyoxysome)

10. Aconitate hydratase, glyoxysome (reversible) (ACONTx_REV), EC 4.2.1.3
   Isocitrate => Citrate  (glyoxysome)

11. citrate synthase, glyoxysomal (CSx), EC 2.3.3.1
   Acetyl-CoA + H2O + Oxaloacetate => Citrate + Coenzyme A + H+  (glyoxysome)
   Genes: A0A2K3DVJ7

12. Isocitrate dehydrogenase (NADP+), reversible (ICDHhr), EC 1.1.1.42
   Isocitrate + Nicotinamide adenine dinucleotide phosphate => 2-Oxoglutarate + CO2 + Nicotinamide adenine dinucleotide phosphate - reduced  (chloroplast)

13. Isocitrate dehydrogenase (NADP+), reversible (reversible) (ICDHhr_REV), EC 1.1.1.42
   2-Oxoglutarate + CO2 + Nicotinamide adenine dinucleotide phosphate - reduced => Isocitrate + Nicotinamide adenine dinucleotide phosphate  (chloroplast)

14. succinate dehydrogenase Complex II (SUCDHm), EC 1.3.99.1
   Flavin adenine dinucleotide oxidized + Succinate => Flavin adenine dinucleotide reduced + Fumarate  (mitochondria)
   Genes: A8HPU2

15. fumarate hydratase (arm) (arm_FUMm)
   Fumarate + H2O => pmet_FUMm  (mitochondria)
   Genes: A0A2K3E604 or A8HYA9

16. fumarate hydratase (No1) (FUMmNo1)
   pmet_FUMm [mitochondria] + 1.3603e-06 prot_A0A2K3E604 [cytosol] => L-Malate [mitochondria]
   Genes: A0A2K3E604

17. malate dehydrogenase, mitochondrial (reversible) (No1) (MDHm_REVNo1)
   L-Malate [mitochondria] + Nicotinamide adenine dinucleotide [mitochondria] + 3.6216e-06 prot_A0A2K3E3Q0 [cytosol] => H+ [mitochondria] + Nicotinamide adenine dinucleotide - reduced [mitochondria] + Oxaloacetate [mitochondria]
   Genes: A0A2K3E3Q0

18. citrate synthase, mitochondrial (No1) (CSmNo1)
   Acetyl-CoA [mitochondria] + H2O [mitochondria] + Oxaloacetate [mitochondria] + 1.6633e-06 prot_A8JHC9 [cytosol] => Citrate [mitochondria] + Coenzyme A [mitochondria] + H+ [mitochondria]
   Genes: A8JHC9

19. Aconitate hydratase, mitochondrial (No1) (ACONTmNo1)
   Citrate [mitochondria] + 5.2411e-05 prot_A0A2K3E7I5 [cytosol] => Isocitrate [mitochondria]
   Genes: A0A2K3E7I5

20. isocitrate dehydrogenase (NAD) (No1) (ICDHmNo1)
   Isocitrate [mitochondria] + Nicotinamide adenine dinucleotide [mitochondria] + 9.2593e-06 prot_A8J6V1 [cytosol] => 2-Oxoglutarate [mitochondria] + CO2 [mitochondria] + Nicotinamide adenine dinucleotide - reduced [mitochondria]
   Genes: A8J6V1

21. 2-oxoglutarate dehydrogenase E1 component (No1) (AKGDHmiNo1)
   2-Oxoglutarate [mitochondria] + H+ [mitochondria] + Lipoamide [mitochondria] + 0.00020281 prot_A0A2K3D581 [cytosol] => CO2 [mitochondria] + S-Succinyldihydrolipoamide [mitochondria]
   Genes: A0A2K3D581

22. 2-oxoglutarate dehydrogenase E2 component (arm) (arm_AKGDHe2r)
   Coenzyme A + H+ + S-Succinyldihydrolipoamide => pmet_AKGDHe2r  (mitochondria)
   Genes: A8ITS8 or A0A2K3DKS5

23. 2-oxoglutarate dehydrogenase E2 component (No1) (AKGDHe2rNo1)
   pmet_AKGDHe2r [mitochondria] + 5.3112e-05 prot_A8ITS8 [cytosol] => Dihydrolipoamide [mitochondria] + Succinyl-CoA [mitochondria]
   Genes: A8ITS8

24. 2-oxoglutarate dehydrogenase E2 component (reversible) (arm) (arm_AKGDHe2r_REV)
   Dihydrolipoamide + Succinyl-CoA => pmet_AKGDHe2r_REV  (mitochondria)
   Genes: A8ITS8 or A0A2K3DKS5

25. 2-oxoglutarate dehydrogenase E2 component (reversible) (No1) (AKGDHe2r_REVNo1)
   0.00042215 prot_A8ITS8 [cytosol] + pmet_AKGDHe2r_REV [mitochondria] => Coenzyme A [mitochondria] + H+ [mitochondria] + S-Succinyldihydrolipoamide [mitochondria]
   Genes: A8ITS8

26. 2-oxoglutarate dehydrogenase E2 component (reversible) (No2) (AKGDHe2r_REVNo2)
   0.00042215 prot_A0A2K3DKS5 [cytosol] + pmet_AKGDHe2r_REV [mitochondria] => Coenzyme A [mitochondria] + H+ [mitochondria] + S-Succinyldihydrolipoamide [mitochondria]
   Genes: A0A2K3DKS5

27. succinyl-CoA ligase (GDP-forming) (reversible) (No1) (SUCL_gdp_m_REVNo1)
   GDP [mitochondria] + Phosphate [mitochondria] + Succinyl-CoA [mitochondria] + 1.382e-06 prot_A8IQ05 [cytosol] + 1.382e-06 prot_A8IWJ8 [cytosol] => Coenzyme A [mitochondria] + GTP [mitochondria] + Succinate [mitochondria]
   Genes: A8IQ05 and A8IWJ8

28. succinyl-CoA ligase (GDP-forming) (No1) (SUCL_gdp_mNo1)
   Coenzyme A [mitochondria] + GTP [mitochondria] + Succinate [mitochondria] + 3.9179e-06 prot_A8IQ05 [cytosol] + 3.9179e-06 prot_A8IWJ8 [cytosol] => GDP [mitochondria] + Phosphate [mitochondria] + Succinyl-CoA [mitochondria]
   Genes: A8IQ05 and A8IWJ8

29. succinyl-CoA ligase (ADP-forming) (reversible) (No1) (SUCLm_REVNo1)
   ADP [mitochondria] + Phosphate [mitochondria] + Succinyl-CoA [mitochondria] + 1.382e-06 prot_A8IQ05 [cytosol] + 1.382e-06 prot_A8IWJ8 [cytosol] => ATP [mitochondria] + Coenzyme A [mitochondria] + H+ [mitochondria] + Succinate [mitochondria]
   Genes: A8IQ05 and A8IWJ8

30. succinyl-CoA ligase (ADP-forming) (No1) (SUCLmNo1)
   ATP [mitochondria] + Coenzyme A [mitochondria] + H+ [mitochondria] + Succinate [mitochondria] + 3.9179e-06 prot_A8IQ05 [cytosol] + 3.9179e-06 prot_A8IWJ8 [cytosol] => ADP [mitochondria] + Phosphate [mitochondria] + Succinyl-CoA [mitochondria]
   Genes: A8IQ05 and A8IWJ8

31. succinate dehydrogenase (ubiquinone) (No1) (SUCDH_q8_mNo1)
   Ubiquinone [mitochondria] + Succinate [mitochondria] + 1.6633e-06 prot_A8HP06 [cytosol] + 1.6633e-06 prot_A8HX04 [cytosol] => Fumarate [mitochondria] + Ubiquinol [mitochondria]
   Genes: A8HP06 and A8HX04

32. succinate dehydrogenase (ubiquinone) (reversible) (No1) (SUCDH_q8_m_REVNo1)
   Fumarate [mitochondria] + Ubiquinol [mitochondria] + 3.4897e-06 prot_A8HP06 [cytosol] + 3.4897e-06 prot_A8HX04 [cytosol] => Ubiquinone [mitochondria] + Succinate [mitochondria]
   Genes: A8HP06 and A8HX04

33. 2-oxoglutarate dehydrogenase E2 component (No2) (AKGDHe2rNo2)
   pmet_AKGDHe2r [mitochondria] + 5.3112e-05 prot_A0A2K3DKS5 [cytosol] => Dihydrolipoamide [mitochondria] + Succinyl-CoA [mitochondria]
   Genes: A0A2K3DKS5

34. Aconitate hydratase, mitochondrial (reversible) (No1) (ACONTm_REVNo1)
   Isocitrate [mitochondria] + 0.00025253 prot_A0A2K3E7I5 [cytosol] => Citrate [mitochondria]
   Genes: A0A2K3E7I5

35. malate dehydrogenase, mitochondrial (No1) (MDHmNo1)
   H+ [mitochondria] + Nicotinamide adenine dinucleotide - reduced [mitochondria] + Oxaloacetate [mitochondria] + 6.101e-08 prot_A0A2K3E3Q0 [cytosol] => L-Malate [mitochondria] + Nicotinamide adenine dinucleotide [mitochondria]
   Genes: A0A2K3E3Q0

36. fumarate hydratase (reversible) (arm) (arm_FUMm_REV)
   L-Malate => pmet_FUMm_REV  (mitochondria)
   Genes: A0A2K3E604 or A8HYA9

37. fumarate hydratase (reversible) (No1) (FUMm_REVNo1)
   4.4803e-07 prot_A0A2K3E604 [cytosol] + pmet_FUMm_REV [mitochondria] => Fumarate [mitochondria] + H2O [mitochondria]
   Genes: A0A2K3E604

38. fumarate hydratase (reversible) (No2) (FUMm_REVNo2)
   4.4803e-07 prot_A8HYA9 [cytosol] + pmet_FUMm_REV [mitochondria] => Fumarate [mitochondria] + H2O [mitochondria]
   Genes: A8HYA9

39. phosphoenolpyruvate carboxykinase, mitochondria (No1) (PPCKmNo1)
   ATP [mitochondria] + Oxaloacetate [mitochondria] + 7.3099e-06 prot_A8J0N7 [cytosol] => ADP [mitochondria] + CO2 [mitochondria] + Phosphoenolpyruvate [mitochondria]
   Genes: A8J0N7

40. fumarate hydratase (No2) (FUMmNo2)
   pmet_FUMm [mitochondria] + 1.3603e-06 prot_A8HYA9 [cytosol] => L-Malate [mitochondria]
   Genes: A8HYA9

41. malate dehydrogenase (NADP) (No1) (MDH_nadp_fiNo1)
   L-Malate [flagellum] + Nicotinamide adenine dinucleotide phosphate [flagellum] + 1.8275e-07 prot_Q9FNS5 [cytosol] => H+ [flagellum] + Nicotinamide adenine dinucleotide phosphate - reduced [flagellum] + Oxaloacetate [flagellum]
   Genes: Q9FNS5

42. malate dehydrogenase, flagellar (No1) (MDHfNo1)
   H+ [flagellum] + Nicotinamide adenine dinucleotide - reduced [flagellum] + Oxaloacetate [flagellum] + 6.101e-08 prot_A0A2K3D1P1 [cytosol] => L-Malate [flagellum] + Nicotinamide adenine dinucleotide [flagellum]
   Genes: A0A2K3D1P1

43. malate dehydrogenase, flagellar (reversible) (No1) (MDHf_REVNo1)
   L-Malate [flagellum] + Nicotinamide adenine dinucleotide [flagellum] + 3.6216e-06 prot_A0A2K3D1P1 [cytosol] => H+ [flagellum] + Nicotinamide adenine dinucleotide - reduced [flagellum] + Oxaloacetate [flagellum]
   Genes: A0A2K3D1P1

44. malate dehydrogenase, chloroplast (arm) (arm_MDHh)
   H+ + Nicotinamide adenine dinucleotide - reduced + Oxaloacetate => pmet_MDHh  (chloroplast)
   Genes: P93106 or Q9FNS5

45. malate dehydrogenase, chloroplast (No1) (MDHhNo1)
   pmet_MDHh [chloroplast] + 6.101e-08 prot_P93106 [cytosol] => L-Malate [chloroplast] + Nicotinamide adenine dinucleotide [chloroplast]
   Genes: P93106

46. malate dehydrogenase, chloroplast (reversible) (arm) (arm_MDHh_REV)
   L-Malate + Nicotinamide adenine dinucleotide => pmet_MDHh_REV  (chloroplast)
   Genes: P93106 or Q9FNS5

47. malate dehydrogenase, chloroplast (reversible) (No1) (MDHh_REVNo1)
   3.6216e-06 prot_P93106 [cytosol] + pmet_MDHh_REV [chloroplast] => H+ [chloroplast] + Nicotinamide adenine dinucleotide - reduced [chloroplast] + Oxaloacetate [chloroplast]
   Genes: P93106

48. malate dehydrogenase, chloroplast (reversible) (No2) (MDHh_REVNo2)
   1.8275e-07 prot_Q9FNS5 [cytosol] + pmet_MDHh_REV [chloroplast] => H+ [chloroplast] + Nicotinamide adenine dinucleotide - reduced [chloroplast] + Oxaloacetate [chloroplast]
   Genes: Q9FNS5

49. malate dehydrogenase, chloroplast (No2) (MDHhNo2)
   1.8275e-07 prot_Q9FNS5 [cytosol] + pmet_MDHh [chloroplast] => L-Malate [chloroplast] + Nicotinamide adenine dinucleotide [chloroplast]
   Genes: Q9FNS5

50. malate dehydrogenase (NAD) (No1) (MDHxNo1)
   H+ [glyoxysome] + Nicotinamide adenine dinucleotide - reduced [glyoxysome] + Oxaloacetate [glyoxysome] + 6.101e-08 prot_A8ICG9 [cytosol] => L-Malate [glyoxysome] + Nicotinamide adenine dinucleotide [glyoxysome]
   Genes: A8ICG9

51. malate dehydrogenase (NAD) (reversible) (No1) (MDHx_REVNo1)
   L-Malate [glyoxysome] + Nicotinamide adenine dinucleotide [glyoxysome] + 3.6216e-06 prot_A8ICG9 [cytosol] => H+ [glyoxysome] + Nicotinamide adenine dinucleotide - reduced [glyoxysome] + Oxaloacetate [glyoxysome]
   Genes: A8ICG9